EMBL GEMs Caulobacter crescentus CB15: Glycolysis / Gluconeogenesis
Organism: Caulobacter crescentus CB15
16 reactions and 16 genes.
The model file names no subsystems; reactions are grouped by the subsystem or pathway that their identifiers have in BiGG, VMH, KEGG or MetaCyc, so a group may be only a fragment of its pathway.

reaction | equation | compartment | EC | gene rule | PMID
Enolase | D-Glycerate 2-phosphate <-> H2O + Phosphoenolpyruvate | cytosol | 4.2.1.11 | NP_420532.1 | -
Pyruvate kinase | ADP + H+ + Phosphoenolpyruvate -> ATP + Pyruvate | cytosol | 2.7.1.40 | NP_420488.1 or NP_420856.1 | -
L-lactate dehydrogenase | L-Lactate + NAD+ <-> H+ + NADH + Pyruvate | cytosol | 1.1.1.27 | - | -
Pyruvate-ferredoxin oxidoreductase | CoA + Pyruvate + 2 Oxidized ferredoxin -> Acetyl-CoA + CO2 + H+ + 2 Reduced ferredoxin | cytosol | 1.2.7.1, 1.2.7.11 | - | -
Fructose-bisphosphate aldolase | D-Fructose 1,6-bisphosphate <-> Dihydroxyacetone phosphate + Glyceraldehyde 3-phosphate | cytosol | 4.1.2.13 | NP_422044.1 | -
Triose-phosphate isomerase | Dihydroxyacetone phosphate <-> Glyceraldehyde 3-phosphate | cytosol | 5.3.1.1 | NP_420700.1 or NP_422043.1 | -
Glyceraldehyde-3-phosphate dehydrogenase | Glyceraldehyde 3-phosphate + NAD+ + Phosphate <-> 3-Phospho-D-glyceroyl phosphate + H+ + NADH | cytosol | 1.2.1.59 | NP_422042.1 | -
Phosphoglycerate kinase | 3-Phospho-D-glycerate + ATP <-> 3-Phospho-D-glyceroyl phosphate + ADP | cytosol | 2.7.2.3 | NP_422043.1 | -
Fructose-bisphosphatase | D-Fructose 1,6-bisphosphate + H2O -> D-Fructose 6-phosphate + Phosphate | cytosol | 3.1.3.11 | NP_420197.1 or NP_420198.1 | -
Glucose 6 phosphate isomerase | Beta D glucose 6 phosphate <-> D-Fructose 6-phosphate | cytosol | 5.3.1.9 | NP_419041.1 | -
Glucose-6-phosphate isomerase | D-Glucose 6-phosphate <-> D-Fructose 6-phosphate | cytosol | 5.3.1.9 | NP_419041.1 | -
Hexokinase (D-glucose:ATP) | ATP + D-Glucose -> ADP + D-Glucose 6-phosphate + H+ | cytosol | 2.7.1.2 | NP_420600.1 or NP_420859.1 | -
Phosphoglycerate mutase | D-Glycerate 2-phosphate <-> 3-Phospho-D-glycerate | cytosol | 5.4.2.12 | NP_420164.1 or NP_421064.1 or NP_421839.1 | -
Glycogen phosphorylase | Glycogen + Phosphate -> D-Glucose 1-phosphate | cytosol | - | - | -
Glucose-1-phosphate adenylyltransferase | ATP + D-Glucose 1-phosphate + H+ -> ADPglucose + Diphosphate | cytosol | 2.7.7.27 | NP_422431.1 | -
Glycogen synthase (ADPGlc) | ADPglucose -> ADP + Glycogen + H+ | cytosol | 2.4.1.21 | - | -